Pathway: Carbapenem biosynthesis - Enterobacter hormaechei NCTC 9394
KEGG pathway eclo00332
Organism: Enterobacter hormaechei NCTC 9394 (Prokaryotes > Bacteria > Enterobacteria > Enterobacter)
Genes are placed on KEGG's reference pathway by orthology. The organism may not use every step.
Class: Metabolism > Biosynthesis of other secondary metabolites

Reactions:
- L-Glutamate => L-Glutamyl 5-phosphate. ATP + L-Glutamate <=> ADP + L-Glutamyl 5-phosphate (R00239, EC 2.7.2.11). Catalysed by glutamate 5-kinase: ENC_24520.
- L-Glutamyl 5-phosphate => L-Glutamate 5-semialdehyde. L-Glutamate 5-semialdehyde + Orthophosphate + NADP+ <=> L-Glutamyl 5-phosphate + NADPH + H+ (R03313, EC 1.2.1.41). Catalysed by glutamate-5-semialdehyde dehydrogenase: ENC_24510.
